AGORA2 Cutibacterium acnes HL030PA1: CoA synthesis
Organism: Cutibacterium acnes HL030PA1
10 reactions and 11 genes.

1. 2 dehydropantoate formaldehyde lyase 3 methyl 2 oxobutanoate forming (2DHPL)
   2-Dehydropantoate <=> 3-methyl-2-oxobutanoate + formaldehyde  (cytosol)
   Genes: HMPREF9601_RS03310

2. acyl-carrier protein synthase (ACPS1), EC 2.7.8.7
   apoprotein + CoA => acyl carrier protein + H+ + adenosine 3,5-bismonophosphate(4-)  (cytosol)
   Genes: HMPREF9601_RS03085 or (HMPREF9601_RS10405 or WP_002516208.1)

3. 2-dehydropantoate 2-reductase (DPR), EC 1.1.1.169
   2-Dehydropantoate + H+ + NADPH => NADP+ + (R)-Pantoate  (cytosol)
   Genes: 765103.3.2338.peg

4. Pantothenate Kinase (PNTK), EC 2.7.1.33
   ATP + (R)-Pantothenate => D-4-Phosphopantothenate + ADP + H+  (cytosol)
   Genes: 765103.3.1792_7.peg

5. Phosphopantothenate-Cysteine Ligase (PPNCL3), EC 6.3.2.-, 6.3.2.5
   D-4-Phosphopantothenate + ATP + L-cysteine => N-((R)-4-Phosphopantothenoyl)-L-cysteine + AMP + H+ + Diphosphate  (cytosol)
   Genes: HMPREF9601_RS01605

6. Phosphopantothenoylcysteine Decarboxylase (PPCDC), EC 4.1.1.36
   N-((R)-4-Phosphopantothenoyl)-L-cysteine + H+ => CO2 + Pantetheine 4-phosphate  (cytosol)
   Genes: 765103.3.2124.peg

7. Phosphopantetheine Adenylyltransferase (Ec 2.7.7.3) (PTPAT)
   ATP + H+ + Pantetheine 4-phosphate => Dephospho-CoA + Diphosphate  (cytosol)
   Genes: 765103.3.1186_15.peg or 765103.3.2271_16.peg

8. Dephospho Coenzyme A Kinase (DPCOAK), EC 2.7.1.24
   ATP + Dephospho-CoA => ADP + CoA + H+  (cytosol)
   Genes: 765103.3.916_12.peg

9. ATP:Pantothenate 4-Phosphotransferase (r0578), EC 2.7.1.33
   ATP + pantetheine <=> ADP + H+ + Pantetheine 4-phosphate  (cytosol)
   Genes: 765103.3.1792_7.peg

10. (R)-4-Phosphopantothenate:L-Cysteine Ligase Ec:6.3.2.5 (r0671)
   D-4-Phosphopantothenate + CTP + L-cysteine => N-((R)-4-Phosphopantothenoyl)-L-cysteine + CMP + H+ + Diphosphate  (cytosol)
   Genes: 765103.3.2124.peg

Genes: HMPREF9601_RS03310, HMPREF9601_RS03085, HMPREF9601_RS10405, WP_002516208.1, 765103.3.916_12.peg, 765103.3.2338.peg, 765103.3.1792_7.peg, 765103.3.2124.peg, HMPREF9601_RS01605, 765103.3.1186_15.peg, 765103.3.2271_16.peg